all-trans-farnesol biosynthesis in [Clostridium] innocuum
Subsystem of I46 (AGStecher/OMM12-Resource), a genome-scale metabolic model of [Clostridium] innocuum. It holds 4 reactions and 1 gene.

1. Isopentenyl-diphosphate delta3-delta2-isomerase, EC 5.3.3.2
   Isopentenyldiphosphate ⇌ DMAPP  (cytosol)

2. Dimethylallyl-diphosphate:isopentenyl-diphosphate, EC 2.5.1.1
   Isopentenyldiphosphate + DMAPP ⇌ PPi + H+ + Geranyldiphosphate  (cytosol)
   Genes: QQR26453_1

3. Geranyl-diphosphate:isopentenyl-diphosphate geranyltrans-transferase, EC 2.5.1.10
   Isopentenyldiphosphate + Geranyldiphosphate → PPi + H+ + Farnesyldiphosphate  (cytosol)
   Genes: QQR26453_1

4. Isopentenyl phosphate isomerase, EC 5.3.3.2
   Isopentenyl phosphate ⇌ DMAP  (cytosol)